# Biosynthesis of secondary metabolites - Eurytemora carolleeae (part 2 of 2)
KEGG pathway eaf01110
Organism: Eurytemora carolleeae (Eukaryotes > Animals > other Arthropods > Crustaceans)
Derived from the reference map by orthology, which does not show that the pathway is active here.

[Further reactions]
* Links 1-Acylglycerol and Glycerol. 1-Acylglycerol + H2O <=> Glycerol + Fatty acid (R01351, EC 3.1.1.23). Catalysed by acylglycerol lipase: 111696155, 111704127, 111705994, 111716526; abhydrolase domain-containing protein 16A: 111711435.
* Links D-Glyceraldehyde and D-Glycerate. D-Glyceraldehyde + NAD+ + H2O <=> D-Glycerate + NADH + H+ (R01752, EC 1.2.1.3). Catalysed by aldehyde dehydrogenase (NAD+): 111695024, 111695716, 111697558, 111707955, 111712006; aldehyde dehydrogenase family 7 member A1: Aldh7A1.
* Links Glycerol and Glycerone. Glycerol + NADP+ <=> Glycerone + NADPH + H+ (R01039, EC 1.1.1.156). Catalysed by glycerol 2-dehydrogenase (NADP+): 111697206.
* Links Triacylglycerol and 1,2-Diacyl-sn-glycerol. Triacylglycerol + H2O <=> 1,2-Diacyl-sn-glycerol + Fatty acid (R02250, EC 3.1.1.3). Catalysed by pancreatic triacylglycerol lipase: 111708792.
* 1,2-Diacyl-sn-glycerol <=> Phosphatidate. Phosphatidate + H2O <=> 1,2-Diacyl-sn-glycerol + Orthophosphate (R02239, EC 3.1.3.4). Catalysed by phospholipid phosphatase: 111698330, 111699437, 111702610, 111709828; phosphatidate phosphatase LPIN: Lpin (111707498), 111710971; diacylglycerol diphosphate phosphatase / phosphatidate phosphatase: 111695904.
* Phosphatidylserine <=> Phosphatidylethanolamine. Phosphatidylserine <=> Phosphatidylethanolamine + CO2 (R02055, EC 4.1.1.65). Catalysed by phosphatidylserine decarboxylase: 111707149, 111710570, 111710632.
* Phosphatidylethanolamine <=> Phosphatidate. Phosphatidylethanolamine + H2O <=> Ethanolamine + Phosphatidate (R02051, EC 3.1.4.4). Catalysed by phospholipase D1/2: 111695629, 111698486, 111698596, 111714975; phospholipase D3/4: 111705186.
* Phosphatidate <=> CDP-diacylglycerol. CTP + Phosphatidate <=> Diphosphate + CDP-diacylglycerol (R01799, EC 2.7.7.41). Catalysed by phosphatidate cytidylyltransferase: Cds (111696164), 111697225.
* Phosphatidylcholine <=> Phosphatidate. Phosphatidylcholine + H2O <=> Phosphatidate + Choline (R01310, EC 3.1.4.4). Catalysed by phospholipase D1/2: 111695629, 111698486, 111698596, 111714975; phospholipase D3/4: 111705186.
* Phosphatidate <=> 1-Acyl-sn-glycerol 3-phosphate. Phosphatidate + CoA <=> 1-Acyl-sn-glycerol 3-phosphate + Acyl-CoA (R02241, EC 2.3.1.51). Catalysed by lysophosphatidate acyltransferase: 111708166, 111708168; lysocardiolipin and lysophospholipid acyltransferase: 111694927; lysophosphatidic acid acyltransferase / lysophosphatidylinositol acyltransferase: 111697011.
* 1,2-Diacyl-sn-glycerol <=> Phosphatidate. ATP + 1,2-Diacyl-sn-glycerol <=> ADP + Phosphatidate (R02240, EC 2.7.1.107). Catalysed by diacylglycerol kinase (ATP): 111697830, 111701998, 111710436, 111712948, 111714988.
* Links Triacylglycerol and 1,2-Diacyl-sn-glycerol. Triacylglycerol + CoA <=> 1,2-Diacyl-sn-glycerol + Acyl-CoA (R02251, EC 2.3.1.20). Catalysed by diacylglycerol O-acyltransferase 1: 111699456, mdy (111713715); diacylglycerol O-acyltransferase 2: 111709831.
* Phosphatidylcholine <=> (9Z,12Z,15Z)-Octadecatrienoic acid. Phosphatidylcholine + H2O <=> 1-Acyl-sn-glycero-3-phosphocholine + (9Z,12Z,15Z)-Octadecatrienoic acid (R07859, EC 3.1.1.4). Catalysed by secretory phospholipase A2: GXIVsPLA2 (111697583), 111706257, 111708238, 111711922, 111716294; phospholipase B1, membrane-associated: 111697031; calcium-independent phospholipase A2: iPLA2-VIA (111710089).
* Phosphatidylethanolamine <=> 1,2-Diacyl-sn-glycerol. Phosphatidylethanolamine + H2O <=> 1,2-Diacyl-sn-glycerol + Ethanolamine phosphate (R02052, EC 3.1.4.62). Catalysed by sphingomyelin synthase / ceramide phosphoethanolamine synthase / phosphatidylethanolamine phospholipase C: 111704634, 111709011; ceramide phosphoethanolamine synthase / phosphatidylethanolamine phospholipase C: 111706569.
* Phosphatidylethanolamine <=> 1,2-Diacyl-sn-glycerol. CDP-ethanolamine + 1,2-Diacyl-sn-glycerol <=> CMP + Phosphatidylethanolamine (R02057, EC 2.7.8.1). Catalysed by ethanolaminephosphotransferase: 111712615; choline/ethanolamine phosphotransferase: bbc (111704072).
* Phosphatidylserine <=> Phosphatidylethanolamine. Phosphatidylethanolamine + L-Serine <=> Phosphatidylserine + Ethanolamine (R07376, EC 2.7.8.29). Catalysed by phosphatidylserine synthase 2: 111703037.
* ADP <=> ATP. ATP + NDP <=> ADP + Nucleoside triphosphate (R00331, EC 2.7.4.6). Catalysed by nucleoside-diphosphate kinase: 111695453, 111707696, 111708962, 111714586.
* L-Ornithine <=> L-Glutamate 5-semialdehyde. L-Ornithine + 2-Oxoglutarate <=> L-Glutamate 5-semialdehyde + L-Glutamate (R00667, EC 2.6.1.13). Catalysed by ornithine--oxo-acid transaminase: Oat (111711949).
* L-Glutamate 5-semialdehyde <=> L-Glutamyl 5-phosphate. L-Glutamate 5-semialdehyde + Orthophosphate + NADP+ <=> L-Glutamyl 5-phosphate + NADPH + H+ (R03313, EC 1.2.1.41). Catalysed by delta-1-pyrroline-5-carboxylate synthetase: P5CS.
* L-Ornithine <=> Putrescine. L-Ornithine <=> Putrescine + CO2 (R00670, EC 4.1.1.17). Catalysed by ornithine decarboxylase: 111703789.
* sn-Glycerol 3-phosphate <=> Glycerone phosphate. sn-Glycerol 3-phosphate + NAD+ <=> Glycerone phosphate + NADH + H+ (R00842, EC 1.1.1.8). Catalysed by glycerol-3-phosphate dehydrogenase (NAD+): Gpdh1 (111705430).
* sn-Glycerol 3-phosphate <=> Glycerone phosphate. sn-Glycerol 3-phosphate + FAD <=> Glycerone phosphate + FADH2 (R00848, EC 1.1.5.3). Catalysed by glycerol-3-phosphate dehydrogenase: Gpo1 (111717803).
* sn-Glycerol 3-phosphate <=> 1-Acyl-sn-glycerol 3-phosphate. sn-Glycerol 3-phosphate + Acyl-CoA <=> 1-Acyl-sn-glycerol 3-phosphate + CoA (R00851, EC 2.3.1.15). Catalysed by glycerol-3-phosphate O-acyltransferase 3/4: Gpat4 (111710904).
* D-Ribulose 5-phosphate <=> D-Xylulose 5-phosphate (R01529, EC 5.1.3.1). Catalysed by ribulose-phosphate 3-epimerase: Rpe (111708364).
* 3,4-Dihydroxy-5-polyprenylbenzoate <=> 3-Methoxy-4-hydroxy-5-polyprenylbenzoate. 3,4-Dihydroxy-5-polyprenylbenzoate + S-Adenosyl-L-methionine <=> 3-Methoxy-4-hydroxy-5-polyprenylbenzoate + S-Adenosyl-L-homocysteine (R08771, EC 2.1.1.114). Catalysed by polyprenyldihydroxybenzoate methyltransferase / 3-demethylubiquinol 3-O-methyltransferase: 111706791.
* 2-Polyprenyl-6-methoxy-1,4-benzoquinone <=> 2-Polyprenyl-3-methyl-6-methoxy-1,4-benzoquinone. 2-Polyprenyl-6-methoxy-1,4-benzoquinone + S-Adenosyl-L-methionine <=> 2-Polyprenyl-3-methyl-6-methoxy-1,4-benzoquinone + S-Adenosyl-L-homocysteine (R08774). Catalysed by 2-methoxy-6-polyprenyl-1,4-benzoquinol methylase: Coq5.
* 2-Polyprenyl-3-methyl-6-methoxy-1,4-benzoquinone <=> 2-Polyprenyl-3-methyl-5-hydroxy-6-methoxy-1,4-benzoquinone. 2-Polyprenyl-3-methyl-6-methoxy-1,4-benzoquinone + Reduced acceptor + Oxygen <=> 2-Polyprenyl-3-methyl-5-hydroxy-6-methoxy-1,4-benzoquinone + Acceptor + H2O (R08775, EC 1.14.13.-). Catalysed by 3-demethoxyubiquinol 3-hydroxylase: Coq7.
* 2-Polyprenyl-3-methyl-5-hydroxy-6-methoxy-1,4-benzoquinone <=> Ubiquinone. 2-Polyprenyl-3-methyl-5-hydroxy-6-methoxy-1,4-benzoquinone + S-Adenosyl-L-methionine <=> Ubiquinone + S-Adenosyl-L-homocysteine (R08781, EC 2.1.1.64). Catalysed by polyprenyldihydroxybenzoate methyltransferase / 3-demethylubiquinol 3-O-methyltransferase: 111706791.
* 2-Polyprenyl-3-methyl-6-methoxy-1,4-benzoquinone <=> 2-Polyprenyl-3-methyl-5-hydroxy-6-methoxy-1,4-benzoquinone. 2-Polyprenyl-3-methyl-6-methoxy-1,4-benzoquinone + NADH + Oxygen <=> 2-Polyprenyl-3-methyl-5-hydroxy-6-methoxy-1,4-benzoquinone + NAD+ + H2O (R13408, EC 1.14.13.253). Catalysed by 3-demethoxyubiquinone 3-hydroxylase (NADH): Coq7.
* D-Fructose 6-phosphate <=> D-Fructose 1,6-bisphosphate. ATP + D-Fructose 6-phosphate <=> ADP + D-Fructose 1,6-bisphosphate (R00756, EC 2.7.1.11). Catalysed by 6-phosphofructokinase 1: Pfk (111715208).
* D-Fructose 1,6-bisphosphate <=> Glycerone phosphate + D-Glyceraldehyde 3-phosphate (R01068, EC 4.1.2.13). Catalysed by fructose-bisphosphate aldolase, class I: 111713172; fructose-bisphosphate aldolase, class II: 111703832.
* D-Glyceraldehyde 3-phosphate <=> Glycerone phosphate (R01015, EC 5.3.1.1). Catalysed by triosephosphate isomerase (TIM): Tpi (111707577).
* D-Glyceraldehyde 3-phosphate <=> 3-Phospho-D-glyceroyl phosphate. D-Glyceraldehyde 3-phosphate + Orthophosphate + NAD+ <=> 3-Phospho-D-glyceroyl phosphate + NADH + H+ (R01061, EC 1.2.1.12). Catalysed by glyceraldehyde 3-phosphate dehydrogenase (phosphorylating): 111696084, 111700740.
* D-Glyceraldehyde 3-phosphate + D-Fructose 6-phosphate <=> D-Erythrose 4-phosphate + D-Xylulose 5-phosphate. D-Fructose 6-phosphate + D-Glyceraldehyde 3-phosphate <=> D-Erythrose 4-phosphate + D-Xylulose 5-phosphate (R01067, EC 2.2.1.1). Catalysed by transketolase: 111694861.
* D-Glyceraldehyde 3-phosphate + Sedoheptulose 7-phosphate <=> D-Xylulose 5-phosphate + D-Ribose 5-phosphate. Sedoheptulose 7-phosphate + D-Glyceraldehyde 3-phosphate <=> D-Ribose 5-phosphate + D-Xylulose 5-phosphate (R01641, EC 2.2.1.1). Catalysed by transketolase: 111694861.
* D-Ribose 5-phosphate <=> 5-Phospho-alpha-D-ribose 1-diphosphate. ATP + D-Ribose 5-phosphate <=> AMP + 5-Phospho-alpha-D-ribose 1-diphosphate (R01049, EC 2.7.6.1). Catalysed by ribose-phosphate pyrophosphokinase: Prps (111698903), 111703744, 111708651, 111715648.
* D-Ribose 5-phosphate <=> D-Ribulose 5-phosphate (R01056, EC 5.3.1.6). Catalysed by ribose 5-phosphate isomerase A: Rpi (111696607).
* D-Glyceraldehyde 3-phosphate + Sedoheptulose 7-phosphate <=> D-Erythrose 4-phosphate + D-Fructose 6-phosphate. Sedoheptulose 7-phosphate + D-Glyceraldehyde 3-phosphate <=> D-Erythrose 4-phosphate + D-Fructose 6-phosphate (R08575, EC 2.2.1.2). Catalysed by transaldolase: 111696914, 111698772.
* D-Fructose 6-phosphate <=> D-Fructose 1,6-bisphosphate. D-Fructose 1,6-bisphosphate + H2O <=> D-Fructose 6-phosphate + Orthophosphate (R00762, EC 3.1.3.11). Catalysed by fructose-1,6-bisphosphatase I: 111698899, fbp (111699801).
* L-2-Aminoadipate <=> 2-Oxoadipate. L-2-Aminoadipate + 2-Oxoglutarate <=> 2-Oxoadipate + L-Glutamate (R01939, EC 2.6.1.39). Catalysed by kynurenine/2-aminoadipate aminotransferase: 111705111.
* 2-Oxoadipate <=> Glutaryl-CoA. 2-Oxoadipate + CoA + NAD+ <=> Glutaryl-CoA + CO2 + NADH + H+ (R01933, EC 1.2.1.-). Catalysed by dihydrolipoyl dehydrogenase: 111703379; 2-oxoglutarate dehydrogenase E2 component (dihydrolipoamide succinyltransferase): 111707509; 2-oxoadipate dehydrogenase E1 component: 111701102.
* Glutaryl-CoA <=> Crotonoyl-CoA. Glutaryl-CoA + Electron-transferring flavoprotein <=> Crotonoyl-CoA + Reduced electron-transferring flavoprotein + CO2 (R02488, EC 1.3.8.6). Catalysed by glutaryl-CoA dehydrogenase: 111707544.
* L-2-Aminoadipate 6-semialdehyde <=> N6-(L-1,3-Dicarboxypropyl)-L-lysine. N6-(L-1,3-Dicarboxypropyl)-L-lysine + NAD+ + H2O <=> L-Glutamate + L-2-Aminoadipate 6-semialdehyde + NADH + H+ (R02313, EC 1.5.1.9). Catalysed by alpha-aminoadipic semialdehyde synthase: LKRSDH (111698421).
* N6-(L-1,3-Dicarboxypropyl)-L-lysine <=> L-Lysine. N6-(L-1,3-Dicarboxypropyl)-L-lysine + NADP+ + H2O <=> L-Lysine + 2-Oxoglutarate + NADPH + H+ (R00716, EC 1.5.1.8). Catalysed by alpha-aminoadipic semialdehyde synthase: LKRSDH.
* L-2-Aminoadipate <=> L-2-Aminoadipate 6-semialdehyde. L-2-Aminoadipate 6-semialdehyde + NAD+ + H2O <=> L-2-Aminoadipate + NADH + H+ (R03102, EC 1.2.1.31). Catalysed by aldehyde dehydrogenase family 7 member A1: Aldh7A1.
* L-2-Aminoadipate <=> L-2-Aminoadipate 6-semialdehyde. L-2-Aminoadipate 6-semialdehyde + NADP+ + H2O <=> L-2-Aminoadipate + NADPH + H+ (R03103, EC 1.2.1.31). Catalysed by aldehyde dehydrogenase family 7 member A1: Aldh7A1.
* Cephalosporin C <=> (7R)-7-(5-Carboxy-5-oxopentanoyl)aminocephalosporinate. Cephalosporin C + H2O + Oxygen <=> (7R)-7-(5-Carboxy-5-oxopentanoyl)aminocephalosporinate + Ammonia + Hydrogen peroxide (R07400, EC 1.4.3.3). Catalysed by D-amino-acid oxidase: Daao2 (111701410).
* S-Adenosyl-L-methionine <=> S-Adenosylmethioninamine. S-Adenosyl-L-methionine + H+ <=> S-Adenosylmethioninamine + CO2 (R00178, EC 4.1.1.50). Catalysed by S-adenosylmethionine decarboxylase: SamDC (111712512).
* L-Arginine <=> Urea + L-Ornithine. L-Arginine + H2O <=> L-Ornithine + Urea (R00551, EC 3.5.3.1). Catalysed by arginase: 111702425.
* Propanoyl-CoA <=> (S)-Methylmalonyl-CoA. ATP + Propanoyl-CoA + HCO3- <=> ADP + Orthophosphate + (S)-Methylmalonyl-CoA (R01859, EC 6.4.1.3). Catalysed by propionyl-CoA carboxylase alpha subunit: 111716068; propionyl-CoA carboxylase beta subunit: 111695773.
* Isocitrate <=> 2-Oxoglutarate. Isocitrate + NAD+ <=> 2-Oxoglutarate + CO2 + NADH + H+ (R00709, EC 1.1.1.41). Catalysed by isocitrate dehydrogenase (NAD+): Idh3g (111698888), Idh3a (111704014), 111704937, 111711844.
* (S)-Malate <=> Fumarate. (S)-Malate <=> Fumarate + H2O (R01082, EC 4.2.1.2). Catalysed by fumarate hydratase, class II: 111715745.
* D-Glucose 1-phosphate <=> alpha-D-Glucose 6-phosphate (R00959, EC 5.4.2.2). Catalysed by phosphoglucomutase: Pgm1 (111717031); phosphoglucomutase / phosphopentomutase: Pgm2a (111705319).
* alpha-D-Glucose 6-phosphate <=> beta-D-Glucose 6-phosphate (R02739, EC 5.1.3.15, 5.3.1.9). Catalysed by glucose-6-phosphate 1-epimerase: 111698674, 111716256; glucose-6-phosphate isomerase: Pgi (111702520).
* beta-D-Glucose 6-phosphate <=> D-Glucono-1,5-lactone 6-phosphate. beta-D-Glucose 6-phosphate + NADP+ <=> D-Glucono-1,5-lactone 6-phosphate + NADPH + H+ (R02736, EC 1.1.1.363, 1.1.1.49). Catalysed by glucose-6-phosphate 1-dehydrogenase: Zw (111703168).
* D-Glucono-1,5-lactone 6-phosphate <=> 6-Phospho-D-gluconate. D-Glucono-1,5-lactone 6-phosphate + H2O <=> 6-Phospho-D-gluconate (R02035, EC 3.1.1.31). Catalysed by 6-phosphogluconolactonase: 111698664.
* 6-Phospho-D-gluconate <=> D-Ribulose 5-phosphate. 6-Phospho-D-gluconate + NADP+ <=> D-Ribulose 5-phosphate + CO2 + NADPH + H+ (R01528, EC 1.1.1.44). Catalysed by 6-phosphogluconate dehydrogenase: Pgd (111704517).
* 6-Phospho-D-gluconate <=> D-Ribulose 5-phosphate. 6-Phospho-D-gluconate + NAD+ <=> D-Ribulose 5-phosphate + CO2 + NADH + H+ (R10221, EC 1.1.1.343). Catalysed by 6-phosphogluconate dehydrogenase: Pgd.
* beta-D-Glucose 6-phosphate <=> D-Glucono-1,5-lactone 6-phosphate. beta-D-Glucose 6-phosphate + NAD+ <=> D-Glucono-1,5-lactone 6-phosphate + NADH + H+ (R10907, EC 1.1.1.363). Catalysed by glucose-6-phosphate 1-dehydrogenase: Zw.
* alpha-D-Glucose 6-phosphate <=> beta-D-Fructose 6-phosphate (R02740, EC 5.3.1.9). Catalysed by glucose-6-phosphate isomerase: Pgi.
* alpha-D-Glucose 6-phosphate <=> D-Fructose 6-phosphate (R13199, EC 5.3.1.9). Catalysed by glucose-6-phosphate isomerase: Pgi.
* D-Glucose 1-phosphate <=> D-Glucose 6-phosphate (R08639, EC 5.4.2.2). Catalysed by phosphoglucomutase: Pgm1.
* D-Glucose 6-phosphate <=> D-Glucose. ATP + D-Glucose <=> ADP + D-Glucose 6-phosphate (R00299, EC 2.7.1.1). Catalysed by hexokinase: 111694987, 111696286, 111697805, 111704056, 111704411, 111708899.
* D-Gluconic acid <=> 6-Phospho-D-gluconate. ATP + D-Gluconic acid <=> ADP + 6-Phospho-D-gluconate (R01737, EC 2.7.1.12). Catalysed by gluconokinase: 111697926.
* D-Glucose 6-phosphate <=> D-Fructose 6-phosphate (R00771, EC 5.3.1.9). Catalysed by glucose-6-phosphate isomerase: Pgi.
* 1D-myo-Inositol 3-phosphate <=> myo-Inositol. 1D-myo-Inositol 3-phosphate + H2O <=> myo-Inositol + Orthophosphate (R01187, EC 3.1.3.25). Catalysed by myo-inositol-1(or 4)-monophosphatase: 111696230, 111710909.
* myo-Inositol <=> 2,4,6/3,5-Pentahydroxycyclohexanone. myo-Inositol + NAD+ <=> 2,4,6/3,5-Pentahydroxycyclohexanone + NADH + H+ (R01183, EC 1.1.1.18). Catalysed by myo-inositol 2-dehydrogenase / D-chiro-inositol 1-dehydrogenase: 111704521.
* Starch <=> D-Glucose 1-phosphate. Starch + Orthophosphate <=> Amylose + D-Glucose 1-phosphate (R02111, EC 2.4.1.1). Catalysed by glycogen phosphorylase: 111706963; glycogen debranching enzyme: 111717975.
* Starch <=> Maltose + Dextrin. Starch <=> Dextrin + Maltose (R02112, EC 3.2.1.1). Catalysed by alpha-amylase: 111702010, 111703143, 111706008, 111718021.
* Maltodextrin <=> Maltose. Maltodextrin + H2O <=> Maltose (R11262, EC 3.2.1.1). Catalysed by alpha-amylase: 111702010, 111703143, 111706008, 111718021.
* alpha,alpha-Trehalose <=> D-Glucose. alpha,alpha-Trehalose + H2O <=> 2 D-Glucose (R00010, EC 3.2.1.28). Catalysed by alpha,alpha-trehalase: 111694901, 111701409.
* Succinate <=> Succinyl-CoA. GTP + Succinate + CoA <=> GDP + Orthophosphate + Succinyl-CoA (R00432, EC 6.2.1.4). Catalysed by succinyl-CoA synthetase alpha subunit: Scsalpha1 (111709109); succinyl-CoA synthetase beta subunit: ScsbetaG (111704222), ScsbetaA (111717834).
* Succinate <=> Succinyl-CoA. ITP + Succinate + CoA <=> IDP + Orthophosphate + Succinyl-CoA (R00727, EC 6.2.1.4). Catalysed by succinyl-CoA synthetase alpha subunit: Scsalpha1; succinyl-CoA synthetase beta subunit: ScsbetaG, ScsbetaA.
* Succinate <=> Fumarate. Quinone + Succinate <=> Hydroquinone + Fumarate (R02164, EC 1.3.5.1). Catalysed by succinate dehydrogenase (ubiquinone) flavoprotein subunit: SdhA (111696523); succinate dehydrogenase (ubiquinone) iron-sulfur subunit: 111698981; succinate dehydrogenase (ubiquinone) cytochrome b560 subunit: 111713475; succinate dehydrogenase (ubiquinone) membrane anchor subunit: 111714342.
* L-Threonine <=> Glycine. L-Threonine <=> Glycine + Acetaldehyde (R00751, EC 4.1.2.48). Catalysed by threonine aldolase: 111696140.
* L-Threonine <=> 2-Oxobutanoate. L-Threonine <=> 2-Oxobutanoate + Ammonia (R00996, EC 4.3.1.19). Catalysed by threonine dehydratase: 111709202; L-serine/L-threonine ammonia-lyase: 111695987.
* Fe-coproporphyrin III <=> Coproporphyrin III. Fe-coproporphyrin III + 2 H+ <=> Coproporphyrin III + Fe2+ (R11329, EC 4.99.1.9). Catalysed by protoporphyrin/coproporphyrin ferrochelatase: FeCH.
* Aminofructose 6-phosphate <=> Iminoerythrose 4-phosphate. Aminofructose 6-phosphate + D-Ribose 5-phosphate <=> Iminoerythrose 4-phosphate + Sedoheptulose 7-phosphate (R06590, EC 2.2.1.1). Catalysed by transketolase: 111694861.
* AMP <=> ADP. ADP + H2O <=> AMP + Orthophosphate (R00122, EC 3.6.1.5). Catalysed by apyrase: 111706209.
* AMP <=> ADP. ATP + AMP <=> 2 ADP (R00127, EC 2.7.4.3). Catalysed by adenylate kinase: 111703611, 111704231, Ak2 (111708838), 111710448.
* AMP <=> IMP. AMP + H2O <=> IMP + Ammonia (R00181, EC 3.5.4.6). Catalysed by AMP deaminase: 111696879.
* IMP <=> Xanthosine 5'-phosphate. IMP + NAD+ + H2O <=> Xanthosine 5'-phosphate + NADH + H+ (R01130, EC 1.1.1.205). Catalysed by IMP dehydrogenase: ras (111701346).
* Xanthosine 5'-phosphate <=> Xanthine. Xanthosine 5'-phosphate + Diphosphate <=> Xanthine + 5-Phospho-alpha-D-ribose 1-diphosphate (R02142, EC 2.4.2.8). Catalysed by hypoxanthine phosphoribosyltransferase: 111695744.
* Xanthosine 5'-phosphate <=> Xanthosine. Xanthosine 5'-phosphate + H2O <=> Xanthosine + Orthophosphate (R02719, EC 3.1.3.5). Catalysed by 5'-nucleotidase: 111698331, 111709070, 111709294; 5'-nucleotidase: 111697266, 111697291, 111699739, 111705488.
* Xanthosine <=> Xanthine. Xanthosine + Orthophosphate <=> Xanthine + alpha-D-Ribose 1-phosphate (R02297, EC 2.4.2.1). Catalysed by purine-nucleoside phosphorylase: 111699057, 111703996, 111713918, 111714766.
* AMP <=> ADP. Nucleoside triphosphate + AMP <=> NDP + ADP (R00333, EC 2.7.4.10). Catalysed by nucleoside-triphosphate--adenylate kinase: 111708748.
* L-Asparagine <=> L-Aspartate. L-Asparagine + H2O <=> L-Aspartate + Ammonia (R00485, EC 3.5.1.1). Catalysed by L-asparaginase / beta-aspartyl-peptidase: 111713704.
* Sulfate <=> Adenylyl sulfate. ATP + Sulfate <=> Diphosphate + Adenylyl sulfate (R00529, EC 2.7.7.4). Catalysed by 3'-phosphoadenosine 5'-phosphosulfate synthase: 111695848, 111711590.
* L-Asparagine <=> L-Aspartate. ATP + L-Aspartate + L-Glutamine + H2O <=> AMP + Diphosphate + L-Asparagine + L-Glutamate (R00578, EC 6.3.5.4). Catalysed by asparagine synthase (glutamine-hydrolysing): AsnS (111698038).
* N-Acetylornithine <=> L-Ornithine. N-Acetylornithine + H2O <=> Acetate + L-Ornithine (R00669, EC 3.5.1.14). Catalysed by aminoacylase: 111703871.
* Ethanol <=> Acetaldehyde. Ethanol + NADP+ <=> Acetaldehyde + NADPH + H+ (R00746, EC 1.1.1.2). Catalysed by alcohol dehydrogenase (NADP+): 111696225, 111707814.
* Ethanol <=> Acetaldehyde. Ethanol + NAD+ <=> Acetaldehyde + NADH + H+ (R00754, EC 1.1.1.1). Catalysed by S-(hydroxymethyl)glutathione dehydrogenase / alcohol dehydrogenase: Fdh (111699761), 111700050, 111715141.
* L-Leucine <=> 4-Methyl-2-oxopentanoate. L-Leucine + 2-Oxoglutarate <=> 4-Methyl-2-oxopentanoate + L-Glutamate (R01090, EC 2.6.1.42). Catalysed by branched-chain amino acid aminotransferase: Bcat.
* Butanoyl-CoA <=> Crotonoyl-CoA. Butanoyl-CoA + FAD <=> FADH2 + Crotonoyl-CoA (R01175, EC 1.3.3.6, 1.3.8.1, 1.3.8.7). Catalysed by acyl-CoA oxidase: 111698136, 111699835, 111707089, 111707190, 111715823; butyryl-CoA dehydrogenase: Arc42 (111705532); acyl-CoA dehydrogenase: Mcad (111695630), 111707888.
* alpha-D-Glucose <=> beta-D-Glucose (R01602, EC 5.1.3.3). Catalysed by aldose 1-epimerase: 111707270, 111707714.
* beta-D-Glucose <=> beta-D-Glucose 6-phosphate. ATP + beta-D-Glucose <=> ADP + beta-D-Glucose 6-phosphate (R01600, EC 2.7.1.1). Catalysed by hexokinase: 111694987, 111696286, 111697805, 111704056, 111704411, 111708899.
* alpha-D-Glucose <=> alpha-D-Glucose 6-phosphate. ATP + alpha-D-Glucose <=> ADP + alpha-D-Glucose 6-phosphate (R01786, EC 2.7.1.1). Catalysed by hexokinase: 111694987, 111696286, 111697805, 111704056, 111704411, 111708899.
* (S)-3-Hydroxybutanoyl-CoA <=> Acetoacetyl-CoA. (S)-3-Hydroxybutanoyl-CoA + NAD+ <=> Acetoacetyl-CoA + NADH + H+ (R01975, EC 1.1.1.35). Catalysed by 3-hydroxyacyl-CoA dehydrogenase: 111705078, 111715616.
* 2-Hexaprenyl-3-methyl-5-hydroxy-6-methoxy-1,4-benzoquinone <=> Ubiquinone-6. 2-Hexaprenyl-3-methyl-5-hydroxy-6-methoxy-1,4-benzoquinone + S-Adenosyl-L-methionine <=> Ubiquinone-6 + S-Adenosyl-L-homocysteine (R02175, EC 2.1.1.64). Catalysed by polyprenyldihydroxybenzoate methyltransferase / 3-demethylubiquinol 3-O-methyltransferase: 111706791.
* Bilirubin <=> Bilirubin beta-diglucuronide. 2 UDP-glucuronate + Bilirubin <=> 2 UDP + Bilirubin beta-diglucuronide (R02389, EC 2.4.1.17). Catalysed by glucuronosyltransferase: 111695427, 111715314.
* Bilirubin beta-diglucuronide <=> D-Urobilinogen. Bilirubin beta-diglucuronide + 2 H2O + 3 Reduced acceptor <=> D-Urobilinogen + 2 D-Glucuronate + 3 Acceptor (R04979, EC 3.2.1.31). Catalysed by beta-glucuronidase: 111703773.
* Long-chain acyl-CoA <=> Long-chain fatty acid. Long-chain acyl-CoA + H2O <=> Long-chain fatty acid + CoA (R09450, EC 3.1.2.2). Catalysed by acyl-coenzyme A thioesterase 1/2/4: 111697602.
* Long-chain acyl-CoA <=> Long-chain alcohol. Long-chain acyl-CoA + 2 NADPH + 2 H+ <=> Long-chain alcohol + 2 NADP+ + CoA (R10104, EC 1.2.1.84). Catalysed by alcohol-forming fatty acyl-CoA reductase: 111706275, 111717921.
* (S)-3-Hydroxybutanoyl-CoA <=> Crotonoyl-CoA. (S)-3-Hydroxybutanoyl-CoA <=> Crotonoyl-CoA + H2O (R03026, EC 4.2.1.17). Catalysed by enoyl-CoA hydratase: Echs1 (111702383); enoyl-CoA hydratase / long-chain 3-hydroxyacyl-CoA dehydrogenase: Mtpalpha (111710504).
* (S)-2-Methylbutanoyl-CoA <=> 2-Methylbut-2-enoyl-CoA. (S)-2-Methylbutanoyl-CoA + Acceptor <=> 2-Methylbut-2-enoyl-CoA + Reduced acceptor (R03172, EC 1.3.8.1, 1.3.8.7). Catalysed by butyryl-CoA dehydrogenase: Arc42; acyl-CoA dehydrogenase: Mcad, 111707888.
* Links (S)-2-Methylbutanoyl-CoA and CoA. (S)-2-Methylbutanoyl-CoA + Enzyme N6-(dihydrolipoyl)lysine <=> CoA + [Dihydrolipoyllysine-residue (2-methylpropanoyl)transferase] S-(2-methylbutanoyl)dihydrolipoyllysine (R03174, EC 2.3.1.168). Catalysed by 2-oxoisovalerate dehydrogenase E2 component (dihydrolipoyl transacylase): Dbct (111711830).
* 1-(5'-Phosphoribosyl)-5-amino-4-(N-succinocarboxamide)-imidazole <=> 1-(5'-Phosphoribosyl)-5-amino-4-imidazolecarboxamide. 1-(5'-Phosphoribosyl)-5-amino-4-(N-succinocarboxamide)-imidazole <=> Fumarate + 1-(5'-Phosphoribosyl)-5-amino-4-imidazolecarboxamide (R04559, EC 4.3.2.2). Catalysed by adenylosuccinate lyase: 111716811.
* (2S,3S)-3-Hydroxy-2-methylbutanoyl-CoA <=> 2-Methylacetoacetyl-CoA. (2S,3S)-3-Hydroxy-2-methylbutanoyl-CoA + NAD+ <=> 2-Methylacetoacetyl-CoA + NADH + H+ (R04203, EC 1.1.1.178, 1.1.1.35). Catalysed by 3-hydroxyacyl-CoA dehydrogenase: 111705078, 111715616; 3-hydroxyacyl-CoA dehydrogenase / 3-hydroxy-2-methylbutyryl-CoA dehydrogenase: scu (111700268).
* (2S,3S)-3-Hydroxy-2-methylbutanoyl-CoA <=> 2-Methylbut-2-enoyl-CoA. (2S,3S)-3-Hydroxy-2-methylbutanoyl-CoA <=> 2-Methylbut-2-enoyl-CoA + H2O (R04204, EC 4.2.1.17). Catalysed by enoyl-CoA hydratase: Echs1; enoyl-CoA hydratase / long-chain 3-hydroxyacyl-CoA dehydrogenase: Mtpalpha.
* Chlorophyllide <=> Chlorophyll a. Chlorophyll a + H2O <=> Chlorophyllide + Phytol (R05618, EC 3.1.1.14). Catalysed by chlorophyllase: 111710345, 111713932.
* Chlorophyllide b <=> Chlorophyll b. Chlorophyll b + H2O <=> Chlorophyllide b + Phytol (R09068, EC 3.1.1.14). Catalysed by chlorophyllase: 111710345, 111713932.
* Lathosterol <=> 7-Dehydrocholesterol. Lathosterol + 2 Ferrocytochrome b5 + Oxygen + 2 H+ <=> 7-Dehydrocholesterol + 2 Ferricytochrome b5 + 2 H2O (R07215, EC 1.14.19.20). Catalysed by Delta7-sterol 5-desaturase: 111697529, 111699796, 111707825.
* 1,7-Dimethylxanthine <=> 1,7-Dimethyluric acid. 1,7-Dimethylxanthine + Oxygen + H2O <=> 1,7-Dimethyluric acid + Hydrogen peroxide (R07977, EC 1.17.3.2). Catalysed by xanthine dehydrogenase/oxidase: 111706059, 111707581, 111710914, 111711437, 111711542, 111711549, ry (111715053).
* Very-long-chain (3R)-3-hydroxyacyl-CoA <=> Very-long-chain 3-oxoacyl-CoA. Very-long-chain (3R)-3-hydroxyacyl-CoA + NADP+ <=> Very-long-chain 3-oxoacyl-CoA + NADPH + H+ (R10826, EC 1.1.1.330). Catalysed by 17beta-estradiol 17-dehydrogenase / very-long-chain 3-oxoacyl-CoA reductase: 111696698, 111697975, 111715426.
* Very-long-chain (3R)-3-hydroxyacyl-CoA <=> Very-long-chain trans-2,3-dehydroacyl-CoA. Very-long-chain (3R)-3-hydroxyacyl-CoA <=> Very-long-chain trans-2,3-dehydroacyl-CoA + H2O (R10827, EC 4.2.1.134). Catalysed by very-long-chain (3R)-3-hydroxyacyl-CoA dehydratase: Hacd1 (111705648), Hacd2 (111707972).
* Very-long-chain trans-2,3-dehydroacyl-CoA <=> Very-long-chain acyl-CoA. Very-long-chain acyl-CoA + NADP+ <=> Very-long-chain trans-2,3-dehydroacyl-CoA + NADPH + H+ (R10828, EC 1.3.1.93). Catalysed by very-long-chain enoyl-CoA reductase: 111708945, 111718244, 111718258.
* UDP-glucose <=> D-Glucose 1-phosphate. UTP + D-Glucose 1-phosphate <=> Diphosphate + UDP-glucose (R00289, EC 2.7.7.9). Catalysed by UTP--glucose-1-phosphate uridylyltransferase: UGP (111701584).
* UDP-glucose <=> Amylose. UDP-glucose + Amylose <=> UDP + Amylose (R00292, EC 2.4.1.11). Catalysed by glycogen synthase: 111699296, GlyS (111711036); glycogenin: Gyg (111705798).
* D-Fructose <=> D-Fructose 6-phosphate. ATP + D-Fructose <=> ADP + D-Fructose 6-phosphate (R00760, EC 2.7.1.1). Catalysed by hexokinase: 111694987, 111696286, 111697805, 111704056, 111704411, 111708899.
* UDP-glucose <=> alpha,alpha'-Trehalose 6-phosphate. UDP-glucose + alpha-D-Glucose 6-phosphate <=> UDP + alpha,alpha'-Trehalose 6-phosphate (R02737, EC 2.4.1.15). Catalysed by trehalose 6-phosphate synthase/phosphatase: 111698537, Tps1 (111701542), 111703322, 111708546.
* alpha,alpha'-Trehalose 6-phosphate <=> alpha,alpha-Trehalose. alpha,alpha'-Trehalose 6-phosphate + H2O <=> alpha,alpha-Trehalose + Orthophosphate (R02778, EC 3.1.3.12). Catalysed by trehalose 6-phosphate synthase/phosphatase: 111698537, Tps1, 111703322, 111708546.
* (S)-3-Methyl-2-oxopentanoic acid + Enzyme N6-(lipoyl)lysine <=> [Dihydrolipoyllysine-residue (2-methylpropanoyl)transferase] S-(2-methylbutanoyl)dihydrolipoyllysine + CO2 (R04225, EC 1.2.4.4). Catalysed by 2-oxoisovalerate dehydrogenase E1 component subunit alpha: 111711265, BckdhA (111712412); 2-oxoisovalerate dehydrogenase E1 component subunit beta: BckdhB (111695766).
* Episterol + 2 Ferrocytochrome b5 + Oxygen + 2 H+ <=> 5,7,24(28)-Ergostatrienol + 2 Ferricytochrome b5 + 2 H2O (R07505). Catalysed by Delta7-sterol 5-desaturase: 111697529, 111699796, 111707825.
* Enzyme N6-(dihydrolipoyl)lysine + NAD+ <=> Enzyme N6-(lipoyl)lysine + NADH + H+ (R07618, EC 1.8.1.4). Catalysed by dihydrolipoyl dehydrogenase: 111703379.

[Other genes on the map]
* 111705738: inositol monophosphatase 3 [K15759; EC 3.1.3.7]
* 111707780: inositol monophosphatase 3 isoform X1 [K15759; EC 3.1.3.7]

[Modules complete in this genome]
* C10-C20 isoprenoid biosynthesis, non-plant eukaryotes (M00367)
* C5 isoprenoid biosynthesis, mevalonate pathway (M00095)
* Heme biosynthesis, animals and fungi, glycine => heme (M00868)
